One subsystem of SRR9206155.asm1 (Gibbons-Lab/2021_microbiome_course_data), a genome-scale metabolic model of an organism or community that the file does not name: 17 reactions and 24 genes.
The model file names no subsystems; reactions are grouped by the subsystem or pathway that their identifiers have in BiGG, VMH, KEGG or MetaCyc, so a group may be only a fragment of its pathway.

1. 3-sulfino-alanine transaminase (irreversible), EC 2.6.1.1
   3-Sulfino-L-alanine + 2-Oxoglutarate + H+ <-> 3-Sulfinopyruvate + L-Glutamate  (cytosol)
   Genes: k141_46_33 or k141_51_11
   MetaNetX MNXR94980

2. Alanyl aminopeptidase (cys-gly), EC 3.4.11.1, 3.4.11.2, 3.4.11.23, 3.4.13.-, 3.4.13.18
   Cys Gly + H2O -> L-Cysteine + Glycine  (cytosol)
   Genes: k141_126_14 or k141_22_41 or k141_90_12 or (k141_61_60 and k141_97_48)
   Rhea 28783, 28784; KEGG R00899; MetaNetX MNXR95828

3. Cysteine Desulfhydrase, EC 4.4.1.1, 4.4.1.28, 4.4.1.8
   L-Cysteine + H2O -> Hydrogen sulfide + Ammonium + Pyruvate  (cytosol)
   Genes: k141_40_22 or k141_46_112 or k141_46_17
   Rhea 24931, 24932; KEGG R00782; MetaNetX MNXR96994

4. Cysteine synthase, EC 2.5.1.47, 2.5.1.65
   O-Acetyl-L-serine + Hydrogen sulfide -> Acetate + L-Cysteine + H+  (cytosol)
   Genes: k141_13_7 or k141_40_22 or k141_73_49
   Rhea 14829, 14830; KEGG R00897; MetaNetX MNXR97007

5. Cysteine desulfurase
   L-Cysteine <-> L-Alanine + Sulfur  (cytosol)
   Genes: k141_131_9
   MetaNetX MNXR138195

6. Cysteine transaminase, EC 2.6.1.1, 2.6.1.3
   2-Oxoglutarate + L-Cysteine -> L-Glutamate + Mercaptopyruvate  (cytosol)
   Genes: k141_119_32 or k141_46_33 or k141_51_11
   Rhea 17441, 17442; KEGG R00895, R00896; MetaNetX MNXR96990

7. Cysteine synthase, EC 2.5.1.47, 2.5.1.65
   O-Acetyl-L-serine + Hydrogen sulfide -> Acetate + L-Cysteine + H+  (cytosol)
   Genes: k141_13_7
   Rhea 14829, 14830; KEGG R00897; MetaNetX MNXR97007

8. ASPA2
   3-Sulfino-L-alanine + 2-Oxoglutarate + H+ -> 3-Sulfinopyruvate + L-Glutamate  (cytosol)
   Genes: k141_51_11

9. Sulfate adenyltransferase, EC 2.7.7.4
   ATP + GTP + H2O + Sulfate -> Adenosine 5'-phosphosulfate + GDP + Phosphate + Diphosphate  (cytosol)
   Genes: k141_6_16 and k141_6_17
   MetaNetX MNXR104241

10. Adenylyl-sulfate kinase, EC 2.7.1.25
   Adenosine 5'-phosphosulfate + ATP -> ADP + H+ + 3'-Phosphoadenylyl sulfate  (cytosol)
   Genes: k141_6_15 or k141_6_17 or (k141_6_16 and k141_6_17)
   Rhea 24152, 24153; KEGG R00509; MetaNetX MNXR95159

11. Phosphoadenylyl-sulfate reductase (thioredoxin), EC 1.8.4.8
   3'-Phosphoadenylyl sulfate + Reduced thioredoxin -> 2 H+ + Adenosine 3',5'-bisphosphate + Sulfite + Oxidized thioredoxin  (cytosol)
   Genes: k141_108_45 or k141_1_162 or k141_34_91
   KEGG R02021; MetaNetX MNXR102376

12. 3',5'-bisphosphate nucleotidase, EC 3.1.3.7, 3.1.3.97
   H2O + Adenosine 3',5'-bisphosphate -> AMP + Phosphate  (cytosol)
   Genes: k141_6_13
   Rhea 10040, 10041; KEGG R00188; MetaNetX MNXR96321

13. Sulfite reductase (NADPH2), EC 1.8.1.2
   5 H+ + 3 NADPH + Sulfite -> 3 H2O + Hydrogen sulfide + 3 NADP+  (cytosol)
   Genes: k141_21_3
   Rhea 13801, 13802; KEGG R00858; MetaNetX MNXR104650

14. Serine O-acetyltransferase, EC 2.3.1.30
   Acetyl-CoA + L-Serine <-> O-Acetyl-L-serine + CoA  (cytosol)
   Genes: k141_48_1
   Rhea 24560, 24561; KEGG R00586; MetaNetX MNXR104275

15. Cysteine synthase  Thiosulfate, EC 2.5.1.47, 2.5.1.49, 4.2.99.8
   O-Acetyl-L-serine + Reduced thioredoxin + Thiosulfate -> Acetate + L-Cysteine + H+ + Sulfite + Oxidized thioredoxin  (cytosol)
   Genes: k141_13_7 or k141_40_22
   KEGG R04859; MetaNetX MNXR95636

16. O-acetyl-L-serine sulfhydrylase, EC 2.5.1.47
   O-Acetyl-L-serine + Thiosulfate -> Acetate + S-Sulfo-L-cysteine  (cytosol)
   Genes: k141_13_7 or k141_60_29
   Rhea 30891, 30892; KEGG R03132; MetaNetX MNXR95415

17. S-sulfo-L-cysteine sulfite lyase
   2 Reduced glutathione + S-Sulfo-L-cysteine -> L-Cysteine + Oxidized glutathione + H+ + Sulfite  (cytosol)
   MetaNetX MNXR104299

Genes: k141_46_33, k141_51_11, k141_6_15, k141_6_17, k141_6_16, k141_13_7, k141_40_22, k141_126_14, k141_22_41, k141_90_12, k141_61_60, k141_97_48, k141_6_13, k141_46_112, k141_46_17, k141_131_9, k141_73_49, k141_119_32, k141_108_45, k141_1_162, k141_34_91, k141_48_1, k141_60_29, k141_21_3

Subsystem: Cysteine Metabolism